SRR9205777.asm1 (Gibbons-Lab/2021_microbiome_course_data): Murein Biosynthesis
Organism: an organism or community that the file does not name
15 reactions and 9 genes.
The model file names no subsystems; reactions are grouped by the subsystem or pathway that their identifiers have in BiGG, VMH, KEGG or MetaCyc, so a group may be only a fragment of its pathway.

1. Murein polymerizing transglycosylase
   2 Undecaprenyl-diphospho-N-acetylmuramoyl-(N-acetylglucosamine)-L-ala-D-glu-meso-2,6-diaminopimeloyl-D-ala-D-ala [cytosol] => 2 H+ [cytosol] + Two linked disacharide pentapeptide murein units (uncrosslinked, middle of chain) [periplasm] + 2 Undecaprenyl diphosphate [cytosol]
   Genes: k141_44_11 or k141_57_33 or k141_65_101 or (k141_44_11 and k141_57_33) or (k141_57_33 and k141_59_4) or (k141_57_33 and k141_65_101)
   MetaNetX MNXR143249

2. Murein crosslinking transpeptidase 1A:(A2pm->D-ala) (periplasm)
   Two linked disacharide pentapeptide murein units (uncrosslinked, middle of chain) => D-Alanine + Two disacharide linked murein units, pentapeptide crosslinked tetrapeptide (A2pm->D-ala) (middle of chain)  (periplasm)
   Genes: k141_44_11 or k141_57_37 or k141_68_7 or (k141_44_11 and k141_57_37)
   MetaNetX MNXR101426

3. Murein D,D-carboxypeptidase (murein5px4p) (periplasm), EC 3.4.16.4
   H2O + Two disacharide linked murein units, pentapeptide crosslinked tetrapeptide (A2pm->D-ala) (middle of chain) => D-Alanine + Two disacharide linked murein units, tetrapeptide corsslinked tetrapeptide (A2pm->D-ala) (middle of chain)  (periplasm)
   Genes: k141_78_24
   MetaNetX MNXR143206

4. Murein L,D-carboxypeptidase (murein5px4p) (periplasm), EC 3.4.17.13
   H2O + Two disacharide linked murein units, pentapeptide crosslinked tetrapeptide (A2pm->D-ala) (middle of chain) => D-Alanyl-D-alanine + Two disacharide linked murein units, tripeptide crosslinked tetrapeptide (A2pm->D-ala) (middle of chain)  (periplasm)
   Genes: k141_38_55
   MetaNetX MNXR143237

5. Murein crosslinking transpeptidase 1B:(A2pm->A2pm) (periplasm)
   Two linked disacharide pentapeptide murein units (uncrosslinked, middle of chain) => D-Alanyl-D-alanine + Two disacharide linked murein units, pentapeptide corsslinked tripeptide (A2pm->A2pm) (middle of chain)  (periplasm)
   Genes: k141_38_55 or k141_44_11 or k141_68_7
   MetaNetX MNXR143204

6. Murein L,D-carboxypeptidase (murein5px3p) (periplasm), EC 3.4.17.13
   H2O + Two disacharide linked murein units, pentapeptide corsslinked tripeptide (A2pm->A2pm) (middle of chain) => D-Alanyl-D-alanine + Two disacharide linked murein units, tripeptide crosslinked tripeptide (A2pm->A2pm) (middle of chain)  (periplasm)
   Genes: k141_38_55
   MetaNetX MNXR143241

7. Murein D,D-carboxypeptidase (murein5p5p) (periplasm), EC 3.4.16.4
   H2O + Two linked disacharide pentapeptide murein units (uncrosslinked, middle of chain) => D-Alanine + Two linked disacharide pentapeptide and tetrapeptide murein units (uncrosslinked, middle of chain)  (periplasm)
   Genes: k141_78_24
   MetaNetX MNXR101431

8. Murein D,D-carboxypeptidase (murein5p4p) (periplasm), EC 3.4.16.4
   H2O + Two linked disacharide pentapeptide and tetrapeptide murein units (uncrosslinked, middle of chain) => D-Alanine + Two linked disacharide tetrapeptide murein units (uncrosslinked, middle of chain)  (periplasm)
   Genes: k141_78_24
   MetaNetX MNXR143208

9. Murein L,D-carboxypeptidase (murein4p4p) (periplasm), EC 3.4.17.13
   H2O + Two linked disacharide tetrapeptide murein units (uncrosslinked, middle of chain) => D-Alanine + Two linked disacharide tetrapeptide and tripeptide murein units (uncrosslinked, middle of chain)  (periplasm)
   Genes: k141_38_55
   MetaNetX MNXR143238

10. Murein L,D-carboxypeptidase (murein4p3p) (periplasm), EC 3.4.17.13
   H2O + Two linked disacharide tetrapeptide and tripeptide murein units (uncrosslinked, middle of chain) => D-Alanine + Two linked disacharide tripeptide murein units (uncrosslinked, middle of chain)  (periplasm)
   Genes: k141_38_55
   MetaNetX MNXR143240

11. Murein L,D-carboxypeptidase (murein5p5p) (periplasm), EC 3.4.17.13
   H2O + Two linked disacharide pentapeptide murein units (uncrosslinked, middle of chain) => D-Alanyl-D-alanine + Two linked disacharide pentapeptide and tripeptide murein units (uncrosslinked, middle of chain)  (periplasm)
   Genes: k141_38_55
   MetaNetX MNXR143239

12. Murein D,D-carboxypeptidase (murein5p3p) (periplasm), EC 3.4.16.4
   H2O + Two linked disacharide pentapeptide and tripeptide murein units (uncrosslinked, middle of chain) => D-Alanine + Two linked disacharide tetrapeptide and tripeptide murein units (uncrosslinked, middle of chain)  (periplasm)
   Genes: k141_78_24
   MetaNetX MNXR143209

13. Murein polymerizing transglycosylase 2 (three linked units)
   Two linked disacharide pentapeptide murein units (uncrosslinked, middle of chain) [periplasm] + Undecaprenyl-diphospho-N-acetylmuramoyl-(N-acetylglucosamine)-L-ala-D-glu-meso-2,6-diaminopimeloyl-D-ala-D-ala [cytosol] => H+ [cytosol] + Three linked disacharide pentapeptide murein units (uncrosslinked, middle of chain) [periplasm] + Undecaprenyl diphosphate [cytosol]
   Genes: k141_44_11 or k141_57_33 or k141_65_101 or k141_66_64 or (k141_44_11 and k141_57_33) or (k141_57_33 and k141_59_4) or (k141_57_33 and k141_65_101)
   MetaNetX MNXR143250

14. Murein crosslinking transpeptidase 1A:(A2pm->D-ala) (periplasm)
   Three linked disacharide pentapeptide murein units (uncrosslinked, middle of chain) => 2 D-Alanine + Three disacharide linked murein units (pentapeptide crosslinked tetrapeptide (A2pm->D-ala) tetrapeptide corsslinked tetrapeptide (A2pm->D-ala)) (middle of chain)  (periplasm)
   Genes: k141_44_11 or k141_57_37 or k141_68_7 or (k141_44_11 and k141_57_37)
   MetaNetX MNXR143205

15. Murein D,D-carboxypeptidase (murein5px4px4p) (periplasm), EC 3.4.16.4
   H2O + Three disacharide linked murein units (pentapeptide crosslinked tetrapeptide (A2pm->D-ala) tetrapeptide corsslinked tetrapeptide (A2pm->D-ala)) (middle of chain) => D-Alanine + Three disacharide linked murein units (tetrapeptide crosslinked tetrapeptide (A2pm->D-ala) & tetrapeptide corsslinked tetrapeptide (A2pm->D-ala)) (middle of chain)  (periplasm)
   Genes: k141_78_24
   MetaNetX MNXR143207